One subsystem of Eggerthella lenta DSM 2243 (maitevs/proyecto_redes), a genome-scale metabolic model of Eggerthella lenta DSM 2243: 3 reactions and 4 genes.
The model file names no subsystems; reactions are grouped by the subsystem or pathway that their identifiers have in BiGG, VMH, KEGG or MetaCyc, so a group may be only a fragment of its pathway.

- L-glutamate + H+ => 4-Aminobutanoate + CO2 in the cytosol. Glutamate Decarboxylase (EC 4.1.1.15), encoded by g.1738.peg.249.
- ATP-energy + L-glutamate + Ammonium => ADP + L-glutamine + H+ + phosphate in the cytosol. Glutamine Synthetase (EC 6.3.1.2), encoded by 479437.5.2082_18.peg or 479437.5.390_19.peg.
- 2-Oxoglutarate + L-glutamine + H+ + NADPH => 2 L-glutamate + NADP+ in the cytosol. Glutamate synthase (NADPH) (EC 1.4.1.13), encoded by g.1738.peg.3158.

Genes: g.1738.peg.249, 479437.5.2082_18.peg, 479437.5.390_19.peg, g.1738.peg.3158

Subsystem: Glutamate metabolism